Pathway: Phenylalanine metabolism - Escherichia coli W
KEGG pathway ell00360
Organism: Escherichia coli W (Prokaryotes > Bacteria > Enterobacteria > Escherichia)
Derived from the reference map by orthology, which does not show that the pathway is active here.
Class: Metabolism > Amino acid metabolism

## Phenylacetate degradation, phenylaxetate => acetyl-CoA/succinyl-CoA (module M00878, complete in this genome)
(1) Phenylacetic acid => Phenylacetyl-CoA. ATP + Phenylacetic acid + CoA <=> AMP + Diphosphate + Phenylacetyl-CoA (R02539, EC 6.2.1.30). Catalysed by phenylacetate-CoA ligase: paaK (WFL_07485).
(2) Phenylacetyl-CoA => 2-(1,2-Epoxy-1,2-dihydrophenyl)acetyl-CoA. Phenylacetyl-CoA + Oxygen + NADPH + H+ <=> 2-(1,2-Epoxy-1,2-dihydrophenyl)acetyl-CoA + H2O + NADP+ (R09838, EC 1.14.13.149). Catalysed by ring-1,2-phenylacetyl-CoA epoxidase subunit PaaA: paaA (WFL_07435); ring-1,2-phenylacetyl-CoA epoxidase subunit PaaB: paaB (WFL_07440); ring-1,2-phenylacetyl-CoA epoxidase subunit PaaC: paaC (WFL_07445); ring-1,2-phenylacetyl-CoA epoxidase subunit PaaD: paaD (WFL_07450); ring-1,2-phenylacetyl-CoA epoxidase subunit PaaE: paaE (WFL_07455).
(3) 2-(1,2-Epoxy-1,2-dihydrophenyl)acetyl-CoA <=> 2-Oxepin-2(3H)-ylideneacetyl-CoA (R09837, EC 5.3.3.18). Catalysed by 2-(1,2-epoxy-1,2-dihydrophenyl)acetyl-CoA isomerase: paaG (WFL_07465).
(4) 2-Oxepin-2(3H)-ylideneacetyl-CoA => 3-Oxo-5,6-dehydrosuberyl-CoA semialdehyde. 2-Oxepin-2(3H)-ylideneacetyl-CoA + H2O <=> 3-Oxo-5,6-dehydrosuberyl-CoA semialdehyde (R09836, EC 3.3.2.12). Catalysed by oxepin-CoA hydrolase / 3-oxo-5,6-dehydrosuberyl-CoA semialdehyde dehydrogenase: paaZ (WFL_07430).
(5) 3-Oxo-5,6-dehydrosuberyl-CoA semialdehyde => 3-Oxo-5,6-dehydrosuberyl-CoA. 3-Oxo-5,6-dehydrosuberyl-CoA semialdehyde + NADP+ + H2O <=> 3-Oxo-5,6-dehydrosuberyl-CoA + NADPH + H+ (R09820, EC 1.2.1.91). Catalysed by oxepin-CoA hydrolase / 3-oxo-5,6-dehydrosuberyl-CoA semialdehyde dehydrogenase: paaZ.
(6) 3-Oxo-5,6-dehydrosuberyl-CoA => 5-Carboxy-2-pentenoyl-CoA. 3-Oxo-5,6-dehydrosuberyl-CoA + CoA <=> 5-Carboxy-2-pentenoyl-CoA + Acetyl-CoA (R09839, EC 2.3.1.223). Catalysed by 3-oxo-5,6-didehydrosuberyl-CoA/3-oxoadipyl-CoA thiolase: paaJ (WFL_07480); 2-(1,2-epoxy-1,2-dihydrophenyl)acetyl-CoA isomerase: paaG.
(7) 5-Carboxy-2-pentenoyl-CoA => (3S)-3-Hydroxyadipyl-CoA. 5-Carboxy-2-pentenoyl-CoA + H2O <=> (3S)-3-Hydroxyadipyl-CoA (R06942, EC 4.2.1.17). Catalysed by enoyl-CoA hydratase: paaF (WFL_07460).
(8) (3S)-3-Hydroxyadipyl-CoA => 3-Oxoadipyl-CoA. (3S)-3-Hydroxyadipyl-CoA + NAD+ <=> 3-Oxoadipyl-CoA + NADH + H+ (R06941, EC 1.1.1.157). Catalysed by 3-hydroxybutyryl-CoA dehydrogenase: paaH (WFL_07470).
(9) 3-Oxoadipyl-CoA => Succinyl-CoA. Succinyl-CoA + Acetyl-CoA <=> CoA + 3-Oxoadipyl-CoA (R00829, EC 2.3.1.174). Catalysed by 3-oxo-5,6-didehydrosuberyl-CoA/3-oxoadipyl-CoA thiolase: paaJ.

## Trans-cinnamate degradation, trans-cinnamate => acetyl-CoA (module M00545, complete in this genome)
(1) trans-Cinnamate => cis-3-(3-Carboxyethenyl)-3,5-cyclohexadiene-1,2-diol. trans-Cinnamate + Oxygen + NADH + H+ <=> cis-3-(3-Carboxyethenyl)-3,5-cyclohexadiene-1,2-diol + NAD+ (R06783, EC 1.14.12.19). Catalysed by 3-phenylpropionate/trans-cinnamate dioxygenase ferredoxin reductase component: hcaD (WFL_13555); 3-phenylpropionate/trans-cinnamate dioxygenase subunit alpha: hcaE (WFL_13535); 3-phenylpropionate/trans-cinnamate dioxygenase subunit beta: hcaF (WFL_13540); 3-phenylpropionate/trans-cinnamate dioxygenase ferredoxin component: hcaC (WFL_13545).
(2) cis-3-(3-Carboxyethenyl)-3,5-cyclohexadiene-1,2-diol => trans-2,3-Dihydroxycinnamate. cis-3-(3-Carboxyethenyl)-3,5-cyclohexadiene-1,2-diol + NAD+ <=> trans-2,3-Dihydroxycinnamate + NADH + H+ (R06785, EC 1.3.1.87). Catalysed by 2,3-dihydroxy-2,3-dihydrophenylpropionate dehydrogenase: hcaB (WFL_13550).
(3) From the substrate of step 1: trans-Cinnamate => trans-3-Hydroxycinnamate. Reaction R06781. No gene is listed for this step.
(4) trans-3-Hydroxycinnamate => trans-2,3-Dihydroxycinnamate. trans-3-Hydroxycinnamate + Oxygen + NADH + H+ <=> trans-2,3-Dihydroxycinnamate + H2O + NAD+ (R06787, EC 1.14.13.127). Catalysed by 3-(3-hydroxy-phenyl)propionate hydroxylase: mhpA (WFL_02090).
(5) trans-2,3-Dihydroxycinnamate => 2-Hydroxy-6-ketononatrienedioate. trans-2,3-Dihydroxycinnamate + Oxygen <=> 2-Hydroxy-6-ketononatrienedioate (R06788, EC 1.13.11.16). Catalysed by 2,3-dihydroxyphenylpropionate 1,2-dioxygenase: mhpB (WFL_02095).
(6) 2-Hydroxy-6-ketononatrienedioate => 2-Hydroxy-2,4-pentadienoate. 2-Hydroxy-6-ketononatrienedioate + H2O <=> 2-Hydroxy-2,4-pentadienoate + Fumarate (R06789, EC 3.7.1.14). Catalysed by 2-hydroxy-6-oxonona-2,4-dienedioate hydrolase: mhpC (WFL_02100).
(7) 2-Hydroxy-2,4-pentadienoate => 4-Hydroxy-2-oxopentanoate. 2-Hydroxy-2,4-pentadienoate + H2O <=> 4-Hydroxy-2-oxopentanoate (R02601, EC 4.2.1.80). Catalysed by 2-keto-4-pentenoate hydratase: mhpD (WFL_02105).
(8) 4-Hydroxy-2-oxopentanoate => Acetaldehyde. Acetaldehyde + Pyruvate <=> 4-Hydroxy-2-oxopentanoate (R00750, EC 4.1.3.39). Catalysed by 4-hydroxy 2-oxovalerate aldolase: mhpE (WFL_02115).
(9) Acetaldehyde <=> Acetyl-CoA. Acetaldehyde + CoA + NAD+ <=> Acetyl-CoA + NADH + H+ (R00228, EC 1.2.1.10). Catalysed by acetaldehyde dehydrogenase: mhpF (WFL_02110).

## Further reactions
- 3-(2,3-Dihydroxyphenyl)propanoate => 2-Hydroxy-6-oxonona-2,4-diene-1,9-dioate. 3-(2,3-Dihydroxyphenyl)propanoate + Oxygen <=> 2-Hydroxy-6-oxonona-2,4-diene-1,9-dioate (R04376, EC 1.13.11.16). Catalysed by 2,3-dihydroxyphenylpropionate 1,2-dioxygenase: mhpB.
- 2-Hydroxy-6-oxonona-2,4-diene-1,9-dioate => Succinate + 2-Hydroxy-2,4-pentadienoate. 2-Hydroxy-2,4-pentadienoate + Succinate <=> 2-Hydroxy-6-oxonona-2,4-diene-1,9-dioate + H2O (R02603, EC 3.7.1.14). Catalysed by 2-hydroxy-6-oxonona-2,4-dienedioate hydrolase: mhpC.
- 3-(3-Hydroxyphenyl)propanoic acid => 3-(2,3-Dihydroxyphenyl)propanoate. 3-(3-Hydroxyphenyl)propanoic acid + Oxygen + NADH + H+ <=> 3-(2,3-Dihydroxyphenyl)propanoate + H2O + NAD+ (R06786, EC 1.14.13.127). Catalysed by 3-(3-hydroxy-phenyl)propionate hydroxylase: mhpA.
- Phenylpropanoate => cis-3-(Carboxy-ethyl)-3,5-cyclo-hexadiene-1,2-diol. Phenylpropanoate + Oxygen + NADH + H+ <=> cis-3-(Carboxy-ethyl)-3,5-cyclo-hexadiene-1,2-diol + NAD+ (R06782, EC 1.14.12.19). Catalysed by 3-phenylpropionate/trans-cinnamate dioxygenase ferredoxin reductase component: hcaD; 3-phenylpropionate/trans-cinnamate dioxygenase subunit alpha: hcaE; 3-phenylpropionate/trans-cinnamate dioxygenase subunit beta: hcaF; 3-phenylpropionate/trans-cinnamate dioxygenase ferredoxin component: hcaC.
- cis-3-(Carboxy-ethyl)-3,5-cyclo-hexadiene-1,2-diol => 3-(2,3-Dihydroxyphenyl)propanoate. cis-3-(Carboxy-ethyl)-3,5-cyclo-hexadiene-1,2-diol + NAD+ <=> 3-(2,3-Dihydroxyphenyl)propanoate + NADH + H+ (R06784, EC 1.3.1.87). Catalysed by 2,3-dihydroxy-2,3-dihydrophenylpropionate dehydrogenase: hcaB.
- Phenylacetyl-CoA => Phenylacetic acid. Phenylacetyl-CoA + H2O <=> Phenylacetic acid + CoA (R09840, EC 3.1.2.-). Catalysed by acyl-CoA thioesterase: paaI (WFL_07475).
- Phenyllactate <=> Phenylpyruvate. Phenyllactate + NAD+ <=> Phenylpyruvate + NADH + H+ (R01370, EC 1.1.1.237). Catalysed by hydroxycarboxylate dehydrogenase B: ybiC (WFL_04165).
- Phenylpyruvate <=> L-Phenylalanine. L-Phenylalanine + 2-Oxoglutarate <=> Phenylpyruvate + L-Glutamate (R00694, EC 2.6.1.1, 2.6.1.57, 2.6.1.9). Catalysed by aspartate aminotransferase: aspC (WFL_05050); histidinol-phosphate aminotransferase: hisC (WFL_10680); aromatic-amino-acid transaminase: tyrB (WFL_21490).
- D-Phenylalanine => Phenylpyruvate. D-Phenylalanine + H2O + Quinone <=> Phenylpyruvate + Ammonia + Hydroquinone (R01374, EC 1.4.5.1). Catalysed by D-amino-acid dehydrogenase: dadA (WFL_06240).
- Phenylacetaldehyde <=> Phenylacetic acid. Phenylacetaldehyde + NAD+ + H2O <=> Phenylacetic acid + NADH + H+ (R02536, EC 1.2.1.39). Catalysed by phenylacetaldehyde dehydrogenase: feaB (WFL_07420).
- L-Phenylalanine => N-Acetyl-L-phenylalanine. Acetyl-CoA + L-Phenylalanine <=> CoA + N-Acetyl-L-phenylalanine (R00693, EC 2.3.1.53). Catalysed by L-phenylalanine/L-methionine N-acetyltransferase: yhhY (WFL_18080).
- L-Phenylalanine => 2-Phenylacetamide. L-Phenylalanine + Oxygen <=> 2-Phenylacetamide + CO2 (R00698, EC 1.11.1.21). Catalysed by catalase-peroxidase: katG (WFL_20970).
- Phenethylamine <=> Phenylacetaldehyde. Phenethylamine + Oxygen + H2O <=> Phenylacetaldehyde + Ammonia + Hydrogen peroxide (R02613, EC 1.4.3.21). Catalysed by primary-amine oxidase: tynA (WFL_07425).
- Phenyllactate <=> Phenylpyruvate. Phenyllactate + NADP+ <=> Phenylpyruvate + NADPH + H+ (R01371, EC 1.1.1.237). Catalysed by hydroxycarboxylate dehydrogenase B: ybiC.

## Compounds on the reference map, across all species
Pyruvate; Acetyl-CoA; Succinate; L-Phenylalanine; L-Tyrosine; Acetaldehyde; Succinyl-CoA; Fumarate; Phenylpyruvate; trans-Cinnamate; Benzoyl-CoA; Phenylacetyl-CoA; 2-Hydroxy-2,4-pentadienoate; Phenylacetaldehyde; 4-Hydroxyphenylacetate; 3-(2-Hydroxyphenyl)propanoate; trans-2-Hydroxycinnamate; alpha-Oxo-benzeneacetic acid; 3-Oxoadipyl-CoA; D-Phenylalanine; 2-Phenylacetamide; 2-Hydroxy-3-phenylpropenoate; N-Acetyl-L-phenylalanine; 4-Hydroxy-2-oxopentanoate; 3-(2,3-Dihydroxyphenyl)propanoate; Phenylacetylglutamine; 2-Hydroxy-6-oxonona-2,4-diene-1,9-dioate; Phenethylamine; 3-Hydroxyphenylacetate; Phenylacetylglycine; Phenyllactate; Phenylpropanoate; 2-Hydroxyphenylacetate; Phenylethyl alcohol; 2,6-Dihydroxyphenylacetate; Phenylacetic acid; 3-(3-Hydroxyphenyl)propanoic acid; cis-3-(Carboxy-ethyl)-3,5-cyclo-hexadiene-1,2-diol; trans-3-Hydroxycinnamate; cis-3-(3-Carboxyethenyl)-3,5-cyclohexadiene-1,2-diol; trans-2,3-Dihydroxycinnamate; 2-Hydroxy-6-ketononatrienedioate; 5-Carboxy-2-pentenoyl-CoA; (3S)-3-Hydroxyadipyl-CoA; Phenylglyoxylyl-CoA; 3-Oxo-5,6-dehydrosuberyl-CoA; 3-Oxo-5,6-dehydrosuberyl-CoA semialdehyde; 2-Oxepin-2(3H)-ylideneacetyl-CoA; 2-(1,2-Epoxy-1,2-dihydrophenyl)acetyl-CoA; Polyporic acid; Ascocorynin

## Modules complete in this genome
- Trans-cinnamate degradation, trans-cinnamate => acetyl-CoA (M00545)
- Phenylacetate degradation, phenylaxetate => acetyl-CoA/succinyl-CoA (M00878)

## Related pathways
- Glycolysis / Gluconeogenesis; Citrate cycle (TCA cycle); Tyrosine metabolism; Benzoate degradation; Phenylalanine, tyrosine and tryptophan biosynthesis
